Organism: Saccharomyces cerevisiae S288C
Source: YMDB

Proteins
Probable 1-acyl-sn-glycerol-3-phosphate acyltransferase (SLC1, YDL052C, P33333); Glycerol-3-phosphate O-acyltransferase 1 (GPT1, YBL011W, P32784); Glycerol-3-phosphate O-acyltransferase 2 (GPT2, YKR067W, P36148); Lysophospholipid acyltransferase (ALE1, YOR175C, Q08548); CDP-diacylglycerol--glycerol-3-phosphate 3-phosphatidyltransferase (PGS1, YCL004W, P25578); Phosphatidate cytidylyltransferase (CDS1, YBR029C, P38221); Cardiolipin synthase (CRD1, YDL142C, Q07560); Lipase 5 (TGL5, YOR081C, Q12043); Lipase 4 (TGL4, YKR089C, P36165); Phosphatidylglycerophosphatase GEP4, mitochondrial (GEP4, YHR100C, P38812); Taz1p (N1NWI7); Cld1p (N1P9W4); Mitochondrial distribution and morphology protein 35 (MDM35, YKL053C-A, O60200); Mitochondrial distribution and morphology protein 10 (MDM10, YAL010C, P18409); Maintenance of mitochondrial morphology protein 1 (MMM1, YLL006W, P41800); Mitochondrial distribution and morphology protein 34 (MDM34, YGL219C, P53083); Phosphatidate cytidylyltransferase, mitochondrial (TAM41, YGR046W, P53230); Protein UPS1, mitochondrial (UPS1, YLR193C, Q05776); Lysophosphatidic acid:oleoyl-CoA acyltransferase 1 (LOA1, YPR139C, Q06508); Mitochondrial distribution and morphology protein 12 (MDM12, YOL009C, Q92328)

Metabolites
Coenzyme A; Glycerol 3-phosphate; Pyrophosphate; LPA(16:0/0:0); Cytidine triphosphate; Palmityl-CoA; Dihydroxyacetone phosphate; Cytidine monophosphate; NADPH; NADP; hexadec-2-enoyl-CoA; palmitoyl-CoA; hydron; water; phosphate; PA(16:0/16:1(9Z)); CL(12:0/14:1(9Z)/16:0/20:1(13Z)); 1-MLCL(0:0/12:0/14:1(9Z)/16:0); 2-MLCL(12:0/14:1(9Z)/16:0/0:0); CDP-DG(12:0/14:1(9Z)); CDP-DG(16:0/20:1(13Z)); PA(12:0/14:1(9Z)); PGP(16:0/16:0); PG(16:0/16:0); Glycerone phosphate

Reactions of these enzymes among the pathway's metabolites
1. PA(12:0/14:1(9Z)) + Hydrogen Ion + Cytidine triphosphate => Pyrophosphate + CDP-DG(12:0/14:1(9Z)); enzyme: Phosphatidate cytidylyltransferase (CDS1), Phosphatidate cytidylyltransferase, mitochondrial (TAM41)
2. CDP-DG(12:0/14:1(9Z)) + Glycerol 3-phosphate => PGP(16:0/16:0) + Hydrogen Ion + Cytidine monophosphate; enzyme: CDP-diacylglycerol--glycerol-3-phosphate 3-phosphatidyltransferase (PGS1)
3. PGP(16:0/16:0) + water => phosphate + PG(16:0/16:0); enzyme: Phosphatidylglycerophosphatase GEP4, mitochondrial (GEP4)
4. PG(16:0/16:0) + CDP-DG(16:0/20:1(13Z)) => Cytidine monophosphate + Hydrogen Ion + CL(12:0/14:1(9Z)/16:0/20:1(13Z)); enzyme: Cardiolipin synthase (CRD1)
5. CL(12:0/14:1(9Z)/16:0/20:1(13Z)) => 1-MLCL(0:0/12:0/14:1(9Z)/16:0); enzyme: Cld1p (N1P9W4)
6. 2-MLCL(12:0/14:1(9Z)/16:0/0:0) => CL(12:0/14:1(9Z)/16:0/20:1(13Z)); enzyme: Taz1p (N1NWI7)

Pathway: Cardiolipin Biosynthesis CL(12:0/14:1(9Z)/16:0/20:1(13Z)) (PW006644)